One subsystem of 163665.0 (lanl/friendlyNets), a genome-scale metabolic model of Dysgonomonas mossii: 4 reactions and 5 genes.
The model file names no subsystems; reactions are grouped by the subsystem or pathway that their identifiers have in BiGG, VMH, KEGG or MetaCyc, so a group may be only a fragment of its pathway.

1. carbonate hydro-lyase (carbon-dioxide-forming), EC 4.2.1.1
   H+ + H2CO3 ⇌ H2O + CO2  (cytosol)
   Genes: MBN9300208.1 or MBN9303450.1 or MBN9301852.1

2. ammonia:NAD+ oxidoreductase, EC 1.7.1.10, 1.7.99.1
   H2O + NAD + NH3 ⇌ Hydroxylamine + NADH + 2 H+  (cytosol)
   Genes: MBN9303423.1

3. ammonia:ferricytochrome-c oxidoreductase, EC 1.7.2.2
   6 Cytochrome c3+ + 2 H2O + NH3 ⇌ Nitrite + 6 Cytochrome c2+ + 8 H+  (cytosol)
   Genes: MBN9303418.1

4. carbamate hydro-lyase, EC 3.5.1.110, 4.2.1.104
   Carbamate + 2 H+ → CO2 + NH3  (cytosol)

Subsystem: Nitrogen metabolism